Riboflavin metabolism in Ralstonia mannitolilytica
Subsystem of 105219.63 (emmamglass/ProbioticsAndWomensHealth), a genome-scale metabolic model of Ralstonia mannitolilytica. It holds 8 reactions and 9 genes.
The model file names no subsystems; reactions are grouped by the subsystem or pathway that their identifiers have in BiGG, VMH, KEGG or MetaCyc, so a group may be only a fragment of its pathway.
Gene identifiers with a prefix, such as rmn:TK49_08255, appear to be sequence matches in KEGG and can belong to other species.

1. 5-Amino-6-(5-Phosphoribitylamino)Uracil:Nadp+ 1'-Oxidoreductase, EC 1.1.1.193
   5-Amino-6--5-phosphoribitylaminouracil + NADP ⇌ NADPH + H+ + 5-Amino-6--5-phosphoribosylaminouracil  (cytosol)
   Genes: rmn:TK49_08255 or dlu:A6035_08160

2. GTP 7,8-8,9-dihydrolase (diphosphate-forming), EC 3.5.4.25
   3 H2O + GTP → PPi + Formate + 3 H+ + 2,5-Diamino-6-(5'-phosphoribosylamino)-4-pyrimidineone  (cytosol)
   Genes: arn:CGK93_10245 or rmn:TK49_08245

3. 2,5-Diamino-6-hydroxy-4-(5-phosphoribosylamino)-pyrimidine 2-aminohydrolase, EC 3.5.4.26
   2,5-Diamino-6-(5'-phosphoribosylamino)-4-pyrimidineone + H2O + H+ → 5-Amino-6--5-phosphoribosylaminouracil + NH3  (cytosol)
   Genes: rmn:TK49_08255 or dlu:A6035_08160

4. 3,4-Dihydroxy-2-butanone 4-phosphate synthase, EC 4.1.99.12
   D-Ribulose5-phosphate → 3-4-dihydroxy-2-butanone4-phosphate + Formate + H+  (cytosol)
   Genes: rmn:TK49_21440 or rmn:TK49_08245

5. 5-amino-6-(D-ribitylamino)uracil butanedionetransferase, EC 2.5.1.78
   4--1-D-Ribitylamino-5-aminouracil + 3-4-dihydroxy-2-butanone4-phosphate → 2 H2O + Phosphate + H+ + 6-7-Dimethyl-8--1-D-ribityllumazine  (cytosol)
   Genes: rmn:TK49_08240

6. 6,7-Dimethyl-8-(1-D-ribityl)lumazine:6,7-dimethyl-8-(1-D-ribityl), EC 2.5.1.9
   2 6-7-Dimethyl-8--1-D-ribityllumazine + H+ → 4--1-D-Ribitylamino-5-aminouracil + Riboflavin  (cytosol)
   Genes: rmn:TK49_08250

7. ATP:riboflavin 5'-phosphotransferase, EC 2.7.1.26
   Riboflavin + ATP ⇌ ADP + FMN  (cytosol)
   Genes: sbr:SY1_23010 or rmn:TK49_15580

8. ATP:FMN adenylyltransferase, EC 2.7.7.2
   ATP + FMN → PPi + FAD  (cytosol)
   Genes: sbr:SY1_23010 or rmn:TK49_15580

Genes: rmn:TK49_08255, dlu:A6035_08160, sbr:SY1_23010, rmn:TK49_15580, arn:CGK93_10245, rmn:TK49_08245, rmn:TK49_08250, rmn:TK49_21440, rmn:TK49_08240